One subsystem of NT5005 (franciscozorrilla/melanie_screen_GEMs), a genome-scale metabolic model of an organism or community that the file does not name: 9 reactions.
The model file names no subsystems; reactions are grouped by the subsystem or pathway that their identifiers have in BiGG, VMH, KEGG or MetaCyc, so a group may be only a fragment of its pathway.

reaction | equation | compartment | EC | gene rule | PMID
FASm220 | 3 H+ + (S)-Methylmalonyl-CoA + 2 NADPH + Arachidic acid => CO2 + CoA + H2O + 2 NADP+ + Methyl behenic acid | cytosol | - | - | -
FASm240 | 3 H+ + (S)-Methylmalonyl-CoA + 2 NADPH + Methyl behenic acid => CO2 + CoA + H2O + 2 NADP+ + Dimethyl lignoceric acid | cytosol | - | - | -
FASm260 | 3 H+ + (S)-Methylmalonyl-CoA + 2 NADPH + Dimethyl lignoceric acid => CO2 + CoA + H2O + 2 NADP+ + Tri-methyl hexacosanoate | cytosol | - | - | -
FASm280 | 3 H+ + (S)-Methylmalonyl-CoA + 2 NADPH + Tri-methyl hexacosanoate => CO2 + CoA + H2O + 2 NADP+ + Tetra-methyl octacosanoate | cytosol | - | - | -
PDIMAS | 2 H+ + 2 Tetra-methyl octacosanoate + Phthiocerol A => 2 H2O + Phthiocerol dimycocerosate A (Mtb) | cytosol | - | - | -
PREPTHS | 14 H+ + 2 Malonyl-CoA + 2 (S)-Methylmalonyl-CoA + 10 NADPH + Eicosanoyl-ACP (n-C20:0) => 2 CO2 + 4 CoA + 5 H2O + 10 NADP+ + Phthiocerol precursor bound ACP | cytosol | - | - | -
PREPHACPH | H2O + Phthiocerol precursor bound ACP => Acyl carrier protein + H+ + Phthiocerol precursor | cytosol | - | - | -
PHTHDLS | H+ + Phthiocerol precursor => CO2 + Phthiodolone | cytosol | - | - | -
PHTHS | S-Adenosyl-L-methionine + NADPH + Phthiodolone => S-Adenosyl-L-homocysteine + NADP+ + Phthiocerol A | cytosol | - | - | -

Subsystem: Membrane Metabolism